GCA_000012845.1 (dienerlab/2026_strain_course): 1,3-dimethylbenzene degradation to 3-methylbenzoate
Organism: an organism or community that the file does not name
7 reactions and 1 gene.

reaction | equation | compartment | EC | gene rule | PMID
rxn00957_c0: 4-hydroxybenzaldehyde:NAD+ oxidoreductase | H2O + NAD + p-Hydroxybenzaldehyde <-> 2 H+ + NADH + 4-Hydroxybenzoate | cytosol | 1.2.1.28 | CP000140_1_2118 | -
rxn01032_c0: Benzaldehyde:NAD+ oxidoreductase | H2O + NAD + Benzaldehyde <-> 2 H+ + NADH + Benzoate | cytosol | 1.2.1.29 | CP000140_1_2118 | -
rxn03601_c0: p-Methylbenzaldehyde:NADP+ oxidoreductase | H2O + NADP + p-Tolualdehyde <-> 2 H+ + NADPH + Toluate | cytosol | 1.2.1.28 | CP000140_1_2118 | -
rxn03934_c0: rxn03934 | H2O + NADP + o-Tolualdehyde <-> 2 H+ + NADPH + o-Toluate | cytosol | 1.2.1.28 | CP000140_1_2118 | -
rxn03935_c0: rxn03935 | H2O + NADP + m-Tolualdehyde <-> 2 H+ + NADPH + m-toluate | cytosol | 1.2.1.28 | CP000140_1_2118 | -
rxn12781_c0: Benzaldehyde dehydrogenase | H2O + NAD + m-Tolualdehyde <-> 2 H+ + NADH + m-toluate | cytosol | 1.2.1.28 | CP000140_1_2118 | -
rxn07482_c0: 3-hydroxybenzaldehyde:NAD+ oxidoreductase | H2O + NAD + 3-Hydroxybenzaldehyde <-> 2 H+ + NADH + 3-Hydroxybenzoate | cytosol | 1.2.1.28 | CP000140_1_2118 | -